Glycine, serine and threonine metabolism in an organism or community that the file does not name
Subsystem of S33_minglc_871_04-11-2021 (andreas-wagner-uzh/community-assembly-2022), a genome-scale metabolic model of an organism or community that the file does not name. It holds 8 reactions.
The model file names no subsystems; reactions are grouped by the subsystem or pathway that their identifiers have in BiGG, VMH, KEGG or MetaCyc, so a group may be only a fragment of its pathway.

- L-Serine ⇌ NH3 + Pyruvate in the cytosol. L-serine ammonia-lyase, no gene assigned.
- Pyruvate + L-Serine ⇌ L-Alanine + hpyr in the cytosol. L-Serine:pyruvate aminotransferase, no gene assigned.
- L-Serine + 3ig3p → H2O + L-Tryptophan + Glyceraldehyde3-phosphate in the cytosol. L-Serine hydro-lyase (adding indoleglycerol-phosphate), no gene assigned.
- L-Serine + Homocysteine → H2O + (2R)-2-azaniumyl-4-{[(2R)-2-azaniumyl-2-carboxylatoethyl]sulfanyl}butanoate in the cytosol. CYSTATHIONINE-BETA-SYNTHASE-RXN, no gene assigned.
- NAD + hom-L ⇌ NADH + H+ + aspsa in the cytosol. L-Homoserine:NAD+ oxidoreductase, no gene assigned.
- S-Adenosyl-L-methionine + Glycocyamine → S-Adenosyl-homocysteine + Creatine in the cytosol. S-Adenosyl-L-methionine:guanidinoacetate N-methyltransferase, no gene assigned.
- H2O + Creatine → urea + sarcs in the cytosol. Creatine amidinohydrolase, no gene assigned.
- Glycine + Succinyl-CoA → CoA + CO2 + 5aop in the cytosol. Succinyl-CoA:glycine C-succinyl-transferase(decarboxylating), no gene assigned.